A KEGG organism pathway
Organism: Neisseria meningitidis Z2491 (serogroup A) (Prokaryotes > Bacteria > Betaproteobacteria > Neisseria)
The steps and any description are KEGG's general ones. This genome's genes are matched to them by orthology.

[Reactions]
L-Glutamate => L-Glutamyl 5-phosphate. ATP + L-Glutamate <=> ADP + L-Glutamyl 5-phosphate (R00239, EC 2.7.2.11). Catalysed by glutamate 5-kinase: NMA1268.
L-Glutamyl 5-phosphate => L-Glutamate 5-semialdehyde. L-Glutamate 5-semialdehyde + Orthophosphate + NADP+ <=> L-Glutamyl 5-phosphate + NADPH + H+ (R03313, EC 1.2.1.41). Catalysed by glutamate-5-semialdehyde dehydrogenase: NMA1267.

This pathway is Carbapenem biosynthesis - Neisseria meningitidis Z2491 (serogroup A).
KEGG pathway nma00332
Class: Metabolism > Biosynthesis of other secondary metabolites
